One subsystem of AGORA2 Escherichia coli EC1847, a genome-scale metabolic model of Escherichia coli EC1847, version 2.01: 13 reactions and 12 genes.

1. ATP:Pantothenate 4-Phosphotransferase, EC 2.7.1.33
   ATP + pantetheine <=> ADP + H+ + Pantetheine 4-phosphate  (cytosol)
   Genes: 1005542.3.4841_7.peg
   MetaNetX MNXR5843

2. Phosphopantetheine Adenylyltransferase (Ec 2.7.7.3)
   ATP + H+ + Pantetheine 4-phosphate => Dephospho-CoA + Diphosphate  (cytosol)
   Genes: 1005542.3.4453_15.peg
   MetaNetX MNXR4514

3. Dephospho Coenzyme A Kinase, EC 2.7.1.24
   ATP + Dephospho-CoA => ADP + CoA + H+  (cytosol)
   Genes: 1005542.3.83_12.peg
   Rhea 18248; KEGG R00130; MetaNetX MNXR97762

4. 2 dehydropantoate formaldehyde lyase 3 methyl 2 oxobutanoate forming
   2-Dehydropantoate <=> 3-methyl-2-oxobutanoate + formaldehyde  (cytosol)
   Genes: BE12_RS02155
   MetaNetX MNXR7147

5. 3-methyl-2-oxobutanoate hydroxymethyltransferase, EC 2.1.2.11
   3-methyl-2-oxobutanoate + H2O + 5,10-Methylenetetrahydrofolate => 2-Dehydropantoate + 5,6,7,8-Tetrahydrofolate  (cytosol)
   Genes: 1005542.3.116.peg
   MetaNetX MNXR3626

6. 2-dehydropantoate 2-reductase, EC 1.1.1.169
   2-Dehydropantoate + H+ + NADPH => NADP+ + (R)-Pantoate  (cytosol)
   Genes: 1005542.3.455.peg

7. pantothenate synthase, EC 6.3.2.1
   beta-alanine + ATP + (R)-Pantoate => AMP + H+ + (R)-Pantothenate + Diphosphate  (cytosol)
   Genes: 1005542.3.115.peg
   MetaNetX MNXR4088

8. Pantothenate Kinase, EC 2.7.1.33
   ATP + (R)-Pantothenate => D-4-Phosphopantothenate + ADP + H+  (cytosol)
   Genes: 1005542.3.4841_7.peg
   Rhea 16376; KEGG R03018; MetaNetX MNXR103050

9. Phosphopantothenate-Cysteine Ligase, EC 6.3.2.-, 6.3.2.5
   D-4-Phosphopantothenate + ATP + L-cysteine => N-((R)-4-Phosphopantothenoyl)-L-cysteine + AMP + H+ + Diphosphate  (cytosol)
   Genes: BE12_RS04155
   Rhea 25159; KEGG R04230; MetaNetX MNXR103120

10. Phosphopantothenoylcysteine Decarboxylase, EC 4.1.1.36
   N-((R)-4-Phosphopantothenoyl)-L-cysteine + H+ => CO2 + Pantetheine 4-phosphate  (cytosol)
   Genes: 1005542.3.4458.peg
   Rhea 16796; KEGG R03269; MetaNetX MNXR103098

11. (R)-4-Phosphopantothenate:L-Cysteine Ligase Ec:6.3.2.5
   D-4-Phosphopantothenate + CTP + L-cysteine => N-((R)-4-Phosphopantothenoyl)-L-cysteine + CMP + H+ + Diphosphate  (cytosol)
   Genes: 1005542.3.4458.peg
   MetaNetX MNXR4400

12. acyl-carrier protein synthase, EC 2.7.8.7
   apoprotein + CoA => acyl carrier protein + H+ + adenosine 3,5-bismonophosphate(4-)  (cytosol)
   Genes: BE12_RS09335 or BE12_RS19395
   MetaNetX MNXR81542

13. [acyl-carrier-protein] phosphodiesterase, EC 3.1.4.14
   acyl carrier protein + H2O => apoprotein + H+ + Pantetheine 4-phosphate  (cytosol)
   Genes: BE12_RS23020
   MetaNetX MNXR81549

Genes: BE12_RS02155, BE12_RS09335, BE12_RS19395, BE12_RS23020, 1005542.3.83_12.peg, 1005542.3.455.peg, 1005542.3.116.peg, 1005542.3.115.peg, 1005542.3.4841_7.peg, 1005542.3.4458.peg, BE12_RS04155, 1005542.3.4453_15.peg

Subsystem: CoA synthesis